Cell Envelope Biosynthesis in Methylococcus capsulatus str. Bath
Subsystem of Methylococcus_capsulatus_Bath-GEM_v1.0 (Riemer1818/cattlelyst_models_2021), a genome-scale metabolic model of Methylococcus capsulatus str. Bath. It holds 66 reactions and 36 genes.
The model file names no subsystems; reactions are grouped by the subsystem or pathway that their identifiers have in BiGG, VMH, KEGG or MetaCyc, so a group may be only a fragment of its pathway.

1. 3-hydroxyacyl-[acyl-carrier-protein] dehydratase (n-C10:0), EC 2.3.1.-, 2.3.1.85, 2.3.1.86
   H2O + trans-Dec-2-enoyl-[acp] ⇌ (3R)-3-Hydroxydecanoyl-[acyl-carrier protein]  (cytosol)
   Genes: fabZ [MCA2445] or fabA [MCA2878]
   KEGG R04535; MetaNetX MNXR141

2. 3-oxoacyl-[acyl-carrier-protein] reductase (n-C10:0), EC 1.1.1.100, 2.3.1.-, 2.3.1.85
   3-Oxodecanoyl-[acp] + H(+) + NADPH ⇌ (3R)-3-Hydroxydecanoyl-[acyl-carrier protein] + NADP(+)  (cytosol)
   Genes: fabG [MCA0927] or fabG [MCA2001]
   KEGG R04534; MetaNetX MNXR185

3. 3-oxoacyl-[acyl-carrier-protein] reductase (n-C12:0), EC 1.1.1.100, 2.3.1.-, 2.3.1.85
   3-Oxododecanoyl-[acp] + H(+) + NADPH ⇌ (R)-3-Hydroxydodecanoyl-[acp] + NADP(+)  (cytosol)
   Genes: fabG [MCA0927] or fabG [MCA2001]
   KEGG R04964; MetaNetX MNXR186

4. 3-hydroxyacyl-[acyl-carrier-protein] dehydratase (n-C12:0), EC 2.3.1.-, 2.3.1.85, 2.3.1.86
   (R)-3-Hydroxydodecanoyl-[acp] ⇌ H2O + trans-Dodec-2-enoyl-[acp]  (cytosol)
   Genes: fabZ [MCA2445] or fabA [MCA2878]
   KEGG R04965; MetaNetX MNXR142

5. Enoyl-[acyl-carrier-protein] reductase (NADH) (n-C12:0), EC 2.3.1.-
   H(+) + NADH(2-) + trans-Dodec-2-enoyl-[acp] → a dodecanoyl-[acp] + NAD(+)  (cytosol)
   Genes: MCA_RS06235 [MCA1263]
   KEGG R04724; MetaNetX MNXR55308

6. 3-oxoacyl-[acyl-carrier-protein] synthase (n-C14:0), EC 2.3.1.86
   a dodecanoyl-[acp] + H(+) + carboxyacetyl-[acyl-carrier protein] → 3-Oxotetradecanoyl-[acp] + holo-[acyl-carrier protein] + CO(2)  (cytosol)
   Genes: fabF [MCA1999] or MCA_RS04540 [MCA0924] or fabB [MCA2879]
   KEGG R04726; MetaNetX MNXR54913

7. 3-oxoacyl-[acyl-carrier-protein] reductase (n-C14:0), EC 1.1.1.100, 2.3.1.-, 2.3.1.85
   3-Oxotetradecanoyl-[acp] + H(+) + NADPH ⇌ (3R)-3-Hydroxytetradecanoyl-[acyl-carrier protein] + NADP(+)  (cytosol)
   Genes: fabG [MCA0927] or fabG [MCA2001]
   KEGG R04566; MetaNetX MNXR188

8. 3-hydroxyacyl-[acyl-carrier-protein] dehydratase (n-C14:0), EC 2.3.1.-, 2.3.1.85, 2.3.1.86
   (3R)-3-Hydroxytetradecanoyl-[acyl-carrier protein] ⇌ H2O + trans-Tetradec-2-enoyl-[acp]  (cytosol)
   Genes: fabZ [MCA2445] or fabA [MCA2878]
   KEGG R04568; MetaNetX MNXR144

9. Enoyl-[acyl-carrier-protein] reductase (NADH) (n-C14:0), EC 2.3.1.-
   H(+) + NADH(2-) + trans-Tetradec-2-enoyl-[acp] → myristoyl-[acyl-carrier protein] + NAD(+)  (cytosol)
   Genes: MCA_RS06235 [MCA1263]
   KEGG R04966; MetaNetX MNXR1831

10. 3-oxoacyl-[acyl-carrier-protein] synthase (n-C16:0), EC 2.3.1.86
   H(+) + carboxyacetyl-[acyl-carrier protein] + myristoyl-[acyl-carrier protein] → 3-oxopalmitoyl-[acyl-carrier protein] + holo-[acyl-carrier protein] + CO(2)  (cytosol)
   Genes: fabF [MCA1999] or MCA_RS04540 [MCA0924] or fabB [MCA2879]
   KEGG R04968; MetaNetX MNXR36129

11. 3-oxoacyl-[acyl-carrier-protein] reductase (n-C16:0), EC 1.1.1.100, 2.3.1.-, 2.3.1.85
   3-oxopalmitoyl-[acyl-carrier protein] + H(+) + NADPH ⇌ (3R)-3-Hydroxypalmitoyl-[acyl-carrier protein] + NADP(+)  (cytosol)
   Genes: fabG [MCA0927] or fabG [MCA2001]
   KEGG R04543; MetaNetX MNXR190

12. 3-hydroxyacyl-[acyl-carrier-protein] dehydratase (n-C16:0), EC 2.3.1.-, 2.3.1.85, 2.3.1.86
   (3R)-3-Hydroxypalmitoyl-[acyl-carrier protein] ⇌ H2O + trans-Hexadec-2-enoyl-[acp]  (cytosol)
   Genes: fabZ [MCA2445] or fabA [MCA2878]
   KEGG R04544; MetaNetX MNXR146

13. Enoyl-[acyl-carrier-protein] reductase (NADH) (n-C16:0), EC 1.3.1.9
   H(+) + NADH(2-) + trans-Hexadec-2-enoyl-[acp] → NAD(+) + Palmitoyl-ACP (n-C16:0ACP)  (cytosol)
   Genes: MCA_RS06235 [MCA1263]
   KEGG R04969; MetaNetX MNXR74372

14. UDPglucose 6-dehydrogenase, EC 1.1.1.22
   H2O + 2 NAD(+) + UDP-D-glucose(2-) → 3 H(+) + 2 NADH(2-) + UDP-alpha-D-glucuronate(3-)  (cytosol)
   Genes: MCA_RS12200 [MCA2487]
   Rhea 23596, 23597; KEGG R00286; MetaNetX MNXR24865

15. Enoyl-[acyl-carrier-protein] reductase (NADH) (n-C10:0), EC 2.3.1.-
   H(+) + NADH(2-) + trans-Dec-2-enoyl-[acp] → decanoyl-[acyl-carrier protein] + NAD(+)  (cytosol)
   Genes: MCA_RS06235 [MCA1263]
   KEGG R04961; MetaNetX MNXR1825

16. 3-oxoacyl-[acyl-carrier-protein] synthase (n-C12:0), EC 2.3.1.86
   decanoyl-[acyl-carrier protein] + H(+) + carboxyacetyl-[acyl-carrier protein] → 3-Oxododecanoyl-[acp] + holo-[acyl-carrier protein] + CO(2)  (cytosol)
   Genes: fabF [MCA1999] or MCA_RS04540 [MCA0924] or fabB [MCA2879]
   KEGG R04963; MetaNetX MNXR36128

17. Enoyl-[acyl-carrier-protein] reductase (NADH) (n-C18:0), EC 1.3.1.9
   H(+) + NADH(2-) + Trans-octadec-2-enoyl-[acyl-carrier protein] → NAD(+) + Octadecanoyl-ACP (n-C18:0ACP)  (cytosol)
   Genes: MCA_RS06235 [MCA1263]
   KEGG R07765; MetaNetX MNXR85653

18. Enoyl-[acyl-carrier-protein] reductase (NADH) (n-C4:0), EC 2.3.1.-
   But-2-enoyl-[acyl-carrier protein] + H(+) + NADH(2-) → Butyryl-[acp] + NAD(+)  (cytosol)
   Genes: MCA_RS06235 [MCA1263]
   KEGG R04429; MetaNetX MNXR1843

19. 3-oxoacyl-[acyl-carrier-protein] synthase (n-C6:0), EC 2.3.1.86
   Butyryl-[acp] + H(+) + carboxyacetyl-[acyl-carrier protein] → 3-Oxohexanoyl-[acp] + holo-[acyl-carrier protein] + CO(2)  (cytosol)
   Genes: fabF [MCA1999] or MCA_RS04540 [MCA0924] or fabB [MCA2879]
   KEGG R04952; MetaNetX MNXR36125

20. 3-oxoacyl-[acyl-carrier-protein] reductase (n-C6:0), EC 1.1.1.100, 2.3.1.-, 2.3.1.85
   3-Oxohexanoyl-[acp] + H(+) + NADPH ⇌ (R)-3-Hydroxyhexanoyl-[acp] + NADP(+)  (cytosol)
   Genes: fabG [MCA0927] or fabG [MCA2001]
   KEGG R04953; MetaNetX MNXR195

21. 3-hydroxyacyl-[acyl-carrier-protein] dehydratase (n-C6:0), EC 2.3.1.-, 2.3.1.85, 2.3.1.86
   (R)-3-Hydroxyhexanoyl-[acp] ⇌ H2O + trans-Hex-2-enoyl-[acp]  (cytosol)
   Genes: fabZ [MCA2445] or fabA [MCA2878]
   KEGG R04954; MetaNetX MNXR151

22. Enoyl-[acyl-carrier-protein] reductase (NADH) (n-C6:0), EC 2.3.1.-
   H(+) + NADH(2-) + trans-Hex-2-enoyl-[acp] → Hexanoyl-[acp] + NAD(+)  (cytosol)
   Genes: MCA_RS06235 [MCA1263]
   KEGG R04955; MetaNetX MNXR1845

23. 3-oxoacyl-[acyl-carrier-protein] synthase (n-C8:0), EC 2.3.1.86
   H(+) + Hexanoyl-[acp] + carboxyacetyl-[acyl-carrier protein] → 3-Oxooctanoyl-[acp] + holo-[acyl-carrier protein] + CO(2)  (cytosol)
   Genes: fabF [MCA1999] or MCA_RS04540 [MCA0924] or fabB [MCA2879]
   KEGG R04957; MetaNetX MNXR36126

24. 3-oxoacyl-[acyl-carrier-protein] reductase (n-C8:0), EC 1.1.1.100, 2.3.1.-, 2.3.1.85
   3-Oxooctanoyl-[acp] + H(+) + NADPH ⇌ (3R)-3-Hydroxyoctanoyl-[acyl-carrier protein] + NADP(+)  (cytosol)
   Genes: fabG [MCA0927] or fabG [MCA2001]
   KEGG R04536; MetaNetX MNXR196

25. 3-hydroxyacyl-[acyl-carrier-protein] dehydratase (n-C8:0), EC 2.3.1.-, 2.3.1.85, 2.3.1.86
   (3R)-3-Hydroxyoctanoyl-[acyl-carrier protein] ⇌ H2O + trans-Oct-2-enoyl-[acp]  (cytosol)
   Genes: fabZ [MCA2445] or fabA [MCA2878]
   KEGG R04537; MetaNetX MNXR152

26. Enoyl-[acyl-carrier-protein] reductase (NADH) (n-C8:0), EC 2.3.1.-
   H(+) + NADH(2-) + trans-Oct-2-enoyl-[acp] → NAD(+) + octanoyl-[acyl-carrier protein]  (cytosol)
   Genes: MCA_RS06235 [MCA1263]
   KEGG R04958; MetaNetX MNXR1847

27. 3-oxoacyl-[acyl-carrier-protein] synthase (n-C10:0), EC 2.3.1.86
   H(+) + carboxyacetyl-[acyl-carrier protein] + octanoyl-[acyl-carrier protein] → 3-Oxodecanoyl-[acp] + holo-[acyl-carrier protein] + CO(2)  (cytosol)
   Genes: fabF [MCA1999] or MCA_RS04540 [MCA0924] or fabB [MCA2879]
   KEGG R04960; MetaNetX MNXR36127

28. Enoyl-[acyl-carrier-protein] reductase (NADPH) (n-C8:0), EC 2.3.1.86
   H(+) + NADPH + trans-Oct-2-enoyl-[acp] → NADP(+) + octanoyl-[acyl-carrier protein]  (cytosol)
   Genes: MCA_RS06235 [MCA1263]
   KEGG R04959; MetaNetX MNXR1848

29. Enoyl-[acyl-carrier-protein] reductase (NADPH) (n-C6:0), EC 2.3.1.86
   H(+) + NADPH + trans-Hex-2-enoyl-[acp] → Hexanoyl-[acp] + NADP(+)  (cytosol)
   Genes: MCA_RS06235 [MCA1263]
   KEGG R04956; MetaNetX MNXR1846

30. 3-oxoacyl-[acyl-carrier-protein] synthase (n-C18:0), EC 2.3.1.41
   H(+) + carboxyacetyl-[acyl-carrier protein] + Palmitoyl-ACP (n-C16:0ACP) → 3-Oxostearoyl-[acp] + holo-[acyl-carrier protein] + CO(2)  (cytosol)
   Genes: fabF [MCA1999] or MCA_RS04540 [MCA0924] or fabB [MCA2879]
   KEGG R07762; MetaNetX MNXR85652

31. 3-oxoacyl-[acyl-carrier-protein] reductase (n-C18:0), EC 1.1.1.100
   3-Oxostearoyl-[acp] + H(+) + NADPH → 3-Hydroxyoctadecanoyl-[acp] + NADP(+)  (cytosol)
   Genes: fabG [MCA0927] or fabG [MCA2001]
   KEGG R07763; MetaNetX MNXR68187

32. 3-hydroxyacyl-[acyl-carrier-protein] dehydratase (n-C18:0), EC 2.3.1.-, 4.2.1.-, 4.2.1.61
   3-Hydroxyoctadecanoyl-[acp] → H2O + Trans-octadec-2-enoyl-[acyl-carrier protein]  (cytosol)
   Genes: fabZ [MCA2445]
   KEGG R07764; MetaNetX MNXR148

33. Fatty-acyl-ACP hydrolase, EC 3.1.2.14
   H2O + Palmitoyl-ACP (n-C16:0ACP) → holo-[acyl-carrier protein] + H(+) + palmitate  (cytosol)

34. Enoyl-[acyl-carrier-protein] reductase (NADPH) (n-C16:0), EC 1.3.1.10
   H(+) + NADPH + trans-Hexadec-2-enoyl-[acp] → NADP(+) + Palmitoyl-ACP (n-C16:0ACP)  (cytosol)
   Genes: MCA_RS06235 [MCA1263]
   KEGG R04970; MetaNetX MNXR74373

35. Fatty-acyl-ACP hydrolase, EC 3.1.2.14
   H2O + myristoyl-[acyl-carrier protein] → holo-[acyl-carrier protein] + H(+) + Tetradecanoate (n-C14:0)  (cytosol)

36. Enoyl-[acyl-carrier-protein] reductase (NADPH) (n-C14:0), EC 2.3.1.86
   H(+) + NADPH + trans-Tetradec-2-enoyl-[acp] → myristoyl-[acyl-carrier protein] + NADP(+)  (cytosol)
   Genes: MCA_RS06235 [MCA1263]
   KEGG R04967; MetaNetX MNXR1832

37. Enoyl-[acyl-carrier-protein] reductase (NADPH) (n-C12:0), EC 2.3.1.86
   H(+) + NADPH + trans-Dodec-2-enoyl-[acp] → a dodecanoyl-[acp] + NADP(+)  (cytosol)
   Genes: MCA_RS06235 [MCA1263]
   KEGG R04725; MetaNetX MNXR55309

38. D-alanine-D-alanine ligase (reversible), EC 6.3.2.4
   2 D-alanine zwitterion + ATP → ADP + D-alanyl-D-alanine + H(+) + phosphate  (cytosol)
   Genes: MCA_RS11900 [MCA2426]
   Rhea 11224, 11225; KEGG R01150; MetaNetX MNXR614

39. UDP-N-acetylmuramoyl-L-alanyl-D-glutamyl-meso-2,6-diaminopimeloyl-D-alanyl-D-alanine synthetase, EC 6.3.2.10
   D-alanyl-D-alanine + ATP + UDP-N-acetylmuramoyl-L-alanyl-D-gamma-glutamyl-meso-2,6-diaminoheptanedioate(4-) → ADP + H(+) + phosphate + UDP-N-acetylmuramoyl-L-alanyl-D-glutamyl-6-carboxy-L-lysyl-D-alanyl-D-alanine  (cytosol)
   Genes: MCA_RS06385 [MCA1294]
   Rhea 28374, 28375; KEGG R04617; MetaNetX MNXR5251

40. Phospho-N-acetylmuramoyl-pentapeptide-transferase (meso-2,6-diaminopimelate), EC 2.7.8.13
   Undecaprenyl phosphate + UDP-N-acetylmuramoyl-L-alanyl-D-glutamyl-6-carboxy-L-lysyl-D-alanyl-D-alanine → N-acetylmuramoyl-L-alanyl-D-glutamyl-meso-2,6-diaminopimelyl-D-alanyl-D-alanine-diphosphoundecaprenol + UMP(2-)  (cytosol)
   Genes: mraY [MCA2432]
   Rhea 28386, 28387; KEGG R05630; MetaNetX MNXR36199

41. UDP-N-acetylglucosamine-N-acetylmuramyl-(pentapeptide)pyrophosphoryl-undecaprenol N-acetylglucosamine transferase, EC 2.4.1.227
   UDP-N-acetyl-alpha-D-glucosamine(2-) + N-acetylmuramoyl-L-alanyl-D-glutamyl-meso-2,6-diaminopimelyl-D-alanyl-D-alanine-diphosphoundecaprenol → H(+) + N-acetylmuramoyl-L-alanyl-D-glutamyl-meso-2,6-diaminopimelyl-D-alanyl-D-alanine-diphosphoundecaprenyl-N-acetylglucosamine + UDP  (cytosol)
   Genes: murG [MCA2429]
   Rhea 31227, 31228; KEGG R05032, R06174; MetaNetX MNXR55985

42. Enoyl-[acyl-carrier-protein] reductase (NADPH) (n-C10:0), EC 2.3.1.86
   H(+) + NADPH + trans-Dec-2-enoyl-[acp] → decanoyl-[acyl-carrier protein] + NADP(+)  (cytosol)
   Genes: MCA_RS06235 [MCA1263]
   KEGG R04962; MetaNetX MNXR1826

43. Enoyl-[acyl-carrier-protein] reductase (NADPH) (n-C4:0), EC 2.3.1.86
   But-2-enoyl-[acyl-carrier protein] + H(+) + NADPH → Butyryl-[acp] + NADP(+)  (cytosol)
   Genes: MCA_RS06235 [MCA1263]
   KEGG R04430; MetaNetX MNXR1844

44. Fatty-acid-CoA thioesterase (tetradecenoate)
   H2O + Tetradecenoyl-CoA (n-C14:1CoA) → CoA + H(+) + Tetradecenoate (n-C14:1)  (cytosol)
   Genes: MCA_RS06895 [MCA1401] or MCA_RS04930 [MCA1006] or MCA_RS07725 [MCA1569]

45. Fatty-acid-CoA thioesterase (hexadecanoate), EC 3.1.2.2, 3.1.2.22
   H2O + palmitoyl-CoA → CoA + H(+) + palmitate  (cytosol)
   Genes: MCA_RS06895 [MCA1401] or MCA_RS04930 [MCA1006] or MCA_RS07725 [MCA1569]
   Rhea 16645, 16646; KEGG R01274; MetaNetX MNXR1988

46. Fatty-acid-CoA thioesterase (octadecanoate), EC 3.1.2.2
   H2O + stearoyl-CoA(4-) → CoA + H(+) + stearate  (cytosol)
   Genes: MCA_RS06895 [MCA1401]
   Rhea 30139, 30140; KEGG R08174; MetaNetX MNXR1990

47. Fatty-acid-CoA thioesterase (octadecenoate)
   H2O + oleoyl-CoA(4-) → CoA + H(+) + Octadecenoate (n-C18:1)  (cytosol)
   Genes: MCA_RS06895 [MCA1401]
   KEGG R08176; MetaNetX MNXR1991

48. Glucosamine-1-phosphate N-acetyltransferase, EC 2.3.1.157, 2.3.1.4
   acetyl-CoA(4-) + alpha-D-glucosamine 1-phosphate(1-) → N-acetyl-alpha-D-glucosamine 1-phosphate(2-) + CoA + H(+)  (cytosol)
   Genes: glmU [MCA0014]
   Rhea 13725, 13726; KEGG R05332; MetaNetX MNXR2417

49. UDP-N-acetylglucosamine diphosphorylase, EC 2.7.7.23
   N-acetyl-alpha-D-glucosamine 1-phosphate(2-) + H(+) + UTP (3-) → diphosphate(3-) + UDP-N-acetyl-alpha-D-glucosamine(2-)  (cytosol)
   Genes: glmU [MCA0014]
   Rhea 13509, 13510; KEGG R00416; MetaNetX MNXR70013

50. UDP-N-acetylglucosamine 1-carboxyvinyltransferase, EC 2.5.1.7
   phosphoenolpyruvate + UDP-N-acetyl-alpha-D-glucosamine(2-) → phosphate + UDP-N-acetyl-3-O-(1-carboxylatovinyl)-alpha-D-glucosamine  (cytosol)
   Genes: murA [MCA1965]
   Rhea 18681, 18682; KEGG R00660; MetaNetX MNXR55980

51. UDP-N-acetylenolpyruvoylglucosamine reductase, EC 1.3.1.98
   H(+) + NADPH + UDP-N-acetyl-3-O-(1-carboxylatovinyl)-alpha-D-glucosamine → NADP(+) + UDP-N-acetyl-alpha-D-muramate  (cytosol)
   Genes: murB [MCA2427]
   Rhea 12248, 12249; KEGG R03192; MetaNetX MNXR55988

52. UDP-N-acetylmuramoyl-L-alanine synthetase, EC 6.3.2.8
   L-alanine zwitterion + ATP + UDP-N-acetyl-alpha-D-muramate → ADP + H(+) + phosphate + UDP-N-acetylmuramoyl-L-alaninate(3-)  (cytosol)
   Genes: murC [MCA2428]
   Rhea 23372, 23373; KEGG R03193; MetaNetX MNXR55986

53. UDP-N-acetylmuramoyl-L-alanyl-D-glutamate synthetase, EC 6.3.2.9
   ATP + D-glutamate + UDP-N-acetylmuramoyl-L-alaninate(3-) → ADP + H(+) + phosphate + UDP-N-acetylmuramoyl-L-alanyl-D-glutamate(4-)  (cytosol)
   Genes: murD [MCA2431]
   Rhea 16429, 16430; KEGG R02783; MetaNetX MNXR5205

54. UDP-N-acetylmuramoyl-L-alanyl-D-glutamyl-meso-2,6-diaminopimelate synthetase, EC 6.3.2.13
   meso-2,6-diaminopimelic acid dizwitterion + ATP + UDP-N-acetylmuramoyl-L-alanyl-D-glutamate(4-) → ADP + H(+) + phosphate + UDP-N-acetylmuramoyl-L-alanyl-D-gamma-glutamyl-meso-2,6-diaminoheptanedioate(4-)  (cytosol)
   Genes: MCA_RS11935 [MCA2433]
   Rhea 23676, 23677; KEGG R02788; MetaNetX MNXR5186

55. Glucose-1-phosphate thymidylyltransferase, EC 2.7.7.24
   dTTP(3-) + alpha-D-glucose 1-phosphate(2-) + H(+) → dTDP-alpha-D-glucose + diphosphate(3-)  (cytosol)
   Genes: rfbA [MCA1283]
   Rhea 15225, 15226; KEGG R02328; MetaNetX MNXR31449

56. DTDPglucose 4,6-dehydratase, EC 4.2.1.46
   dTDP-alpha-D-glucose → dTDP-4-dehydro-6-deoxy-alpha-D-glucose + H2O  (cytosol)
   Genes: MCA_RS05745 [MCA1165] or rfbB [MCA1282]
   Rhea 17221, 17222; KEGG R06513; MetaNetX MNXR5009

57. DTDP-4-dehydrorhamnose 3,5-epimerase, EC 5.1.3.13
   dTDP-4-dehydro-6-deoxy-alpha-D-glucose ⇌ dTDP-4-dehydro-6-deoxy-L-mannose(2-)  (cytosol)
   Genes: rfbC [MCA1284]
   Rhea 16969, 16970; KEGG R06514; MetaNetX MNXR20325

58. DTDP-4-dehydrorhamnose reductase, EC 1.1.1.133
   dTDP-4-dehydro-6-deoxy-L-mannose(2-) + H(+) + NADPH → dTDP-6-deoxy-beta-L-mannose + NADP(+)  (cytosol)
   Genes: rfbD [MCA1285]
   Rhea 21796, 21797; KEGG R02776, R02777; MetaNetX MNXR19172

59. UTP-glucose-1-phosphate uridylyltransferase (irreversible), EC 2.7.7.64, 2.7.7.9
   alpha-D-glucose 1-phosphate(2-) + H(+) + UTP (3-) → diphosphate(3-) + UDP-D-glucose(2-)  (cytosol)
   Genes: galU [MCA2203]
   Rhea 19889, 19890; KEGG R00289; MetaNetX MNXR37123

60. Glutamine-fructose-6-phosphate transaminase, EC 2.6.1.16
   beta-D-fructofuranose 6-phosphate(2-) + L-glutamine zwitterion ⇌ 2-ammonio-2-deoxy-D-glucopyranose 6-phosphate(1-) + L-glutamate  (cytosol)
   Genes: glmS [MCA0015] or MCA_RS07990 [MCA1627]
   Rhea 13237, 13238; KEGG R00768; MetaNetX MNXR37162

61. Phosphoglucosamine mutase, EC 5.4.2.10
   alpha-D-glucosamine 1-phosphate(1-) ⇌ 2-ammonio-2-deoxy-D-glucopyranose 6-phosphate(1-)  (cytosol)
   Genes: glmM [MCA1847]
   Rhea 23424, 23425; KEGG R02060; MetaNetX MNXR4183

62. Glutamate racemase, EC 5.1.1.3
   L-glutamate ⇌ D-glutamate  (cytosol)
   Genes: murI [MCA1276]
   Rhea 12813, 12814; KEGG R00260; MetaNetX MNXR31606

63. GDP-D-mannose dehydratase, EC 4.2.1.47
   GDP-4-dehydro-6-deoxy-alpha-D-mannose(2-) + H2O → GDP-alpha-D-mannose  (cytosol)
   Genes: gmd [MCA1146]
   Rhea 23820, 23821; KEGG R00888; MetaNetX MNXR2783

64. Mannose-1-phosphate guanylyltransferase (GDP), EC 2.7.7.22
   GDP-alpha-D-mannose + phosphate ⇌ GDP(2-) + H(+) + alpha-D-mannose 1-phosphate(2-)  (cytosol)
   Genes: MCA_RS09945 [MCA2033]
   Rhea 12905, 12906; KEGG R00883; MetaNetX MNXR55693

65. Myo-inositol 1-phosphatase, EC 3.1.3.25
   H2O + 1D-myo-inositol 1-phosphate(2-) → myo-inositol + phosphate  (cytosol)
   Genes: MCA_RS12120 [MCA2471] or MCA_RS12775 [MCA2609]
   Rhea 27670, 27671; KEGG R01185; MetaNetX MNXR3542

66. Undecaprenyl-diphosphatase
   H2O + Undecaprenyl diphosphate → H(+) + phosphate + Undecaprenyl phosphate  (cytosol)
   Genes: MCA_RS03290 [MCA0666]
   Rhea 28094, 28095; KEGG R05627; MetaNetX MNXR56541

Genes: fabZ, fabA, fabG, fabF, MCA_RS04540, fabB, MCA_RS11900, MCA_RS06235, MCA_RS06895, MCA_RS04930, MCA_RS07725, glmU, rfbA, galU, glmS, MCA_RS07990, murI, gmd, MCA_RS09945, MCA_RS12120, MCA_RS12775, mraY, glmM, rfbC, rfbD, MCA_RS05745, rfbB, MCA_RS11935, murA, murG, murD, murC, murB, MCA_RS03290, MCA_RS12200, MCA_RS06385